Fatty acid elongation in an organism or community that the file does not name
Subsystem of AAA027L06 (celawson87/reverseEcology), a genome-scale metabolic model of an organism or community that the file does not name. It holds 18 reactions and 5 genes.
The model file names no subsystems; reactions are grouped by the subsystem or pathway that their identifiers have in BiGG, VMH, KEGG or MetaCyc, so a group may be only a fragment of its pathway.

1. (S)-3-Hydroxytetradecanoyl-CoA hydro-lyase, EC 4.2.1.17, 4.2.1.74
   (S)-3-Hydroxytetradecanoyl-CoA ⇌ H2O + (2E)-Tetradecenoyl-CoA  (cytosol)
   Genes: AAA027L06_CDS_771 or AAA027L06_CDS_1004 or AAA027L06_CDS_827 or AAA027L06_CDS_774

2. Lauroyl-CoA:acetyl-CoA C-acyltransferase, EC 2.3.1.16
   Acetyl-CoA + Lauroyl-CoA ⇌ CoA + 3-Oxotetradecanoyl-CoA  (cytosol)
   Genes: AAA027L06_CDS_826

3. (S)-3-Hydroxytetradecanoyl-CoA:NAD+ oxidoreductase, EC 1.1.1.211, 1.1.1.35
   NAD + (S)-3-Hydroxytetradecanoyl-CoA ⇌ NADH + H+ + 3-Oxotetradecanoyl-CoA  (cytosol)
   Genes: unknown gene and AAA027L06_CDS_827

4. (S)-Hydroxydecanoyl-CoA:NAD+ oxidoreductase, EC 1.1.1.211, 1.1.1.35
   NAD + (S)-Hydroxydecanoyl-CoA ⇌ NADH + H+ + 3-Oxodecanoyl-CoA  (cytosol)
   Genes: unknown gene and AAA027L06_CDS_827

5. Octanoyl-CoA:acetyl-CoA C-acyltransferase, EC 2.3.1.16
   Acetyl-CoA + Octanoyl-CoA ⇌ CoA + 3-Oxodecanoyl-CoA  (cytosol)
   Genes: AAA027L06_CDS_826

6. (S)-Hydroxydecanoyl-CoA hydro-lyase, EC 4.2.1.17, 4.2.1.74
   (S)-Hydroxydecanoyl-CoA ⇌ H2O + (2E)-Decenoyl-CoA  (cytosol)
   Genes: AAA027L06_CDS_771 or AAA027L06_CDS_1004 or AAA027L06_CDS_827 or AAA027L06_CDS_774

7. (S)-3-Hydroxydodecanoyl-CoA hydro-lyase, EC 4.2.1.17, 4.2.1.74
   (S)-3-Hydroxydodecanoyl-CoA ⇌ H2O + (2E)-Dodecenoyl-CoA  (cytosol)
   Genes: AAA027L06_CDS_771 or AAA027L06_CDS_1004 or AAA027L06_CDS_827 or AAA027L06_CDS_774

8. Hexanoyl-CoA:acetyl-CoA C-acyltransferase, EC 2.3.1.16
   Acetyl-CoA + Hexanoyl-CoA ⇌ CoA + 3-Oxooctanoyl-CoA  (cytosol)
   Genes: AAA027L06_CDS_826

9. (S)-Hydroxyoctanoyl-CoA:NAD+ oxidoreductase, EC 1.1.1.211, 1.1.1.35
   NAD + (S)-Hydroxyoctanoyl-CoA ⇌ NADH + H+ + 3-Oxooctanoyl-CoA  (cytosol)
   Genes: unknown gene and AAA027L06_CDS_827

10. (S)-3-Hydroxyhexadecanoyl-CoA:NAD+ oxidoreductase, EC 1.1.1.211, 1.1.1.35
   NAD + (S)-3-Hydroxyhexadecanoyl-CoA ⇌ NADH + H+ + 3-Oxopalmitoyl-CoA  (cytosol)
   Genes: unknown gene and AAA027L06_CDS_827

11. myristoyl-CoA:acetylCoA C-myristoyltransferase, EC 2.3.1.155, 2.3.1.16
   Acetyl-CoA + Myristoyl-CoA ⇌ CoA + 3-Oxopalmitoyl-CoA  (cytosol)
   Genes: AAA027L06_CDS_826

12. (S)-3-Hydroxydodecanoyl-CoA:NAD+ oxidoreductase, EC 1.1.1.211, 1.1.1.35
   NAD + (S)-3-Hydroxydodecanoyl-CoA ⇌ NADH + H+ + 3-Oxododecanoyl-CoA  (cytosol)
   Genes: unknown gene and AAA027L06_CDS_827

13. Decanoyl-CoA:acetyl-CoA C-acyltransferase, EC 2.3.1.16
   Acetyl-CoA + Decanoyl-CoA ⇌ CoA + 3-Oxododecanoyl-CoA  (cytosol)
   Genes: AAA027L06_CDS_826

14. (S)-Hydroxyhexanoyl-CoA hydro-lyase, EC 4.2.1.-, 4.2.1.17, 4.2.1.74
   (S)-Hydroxyhexanoyl-CoA ⇌ H2O + (2E)-Hexenoyl-CoA  (cytosol)
   Genes: AAA027L06_CDS_771 or AAA027L06_CDS_1004 or AAA027L06_CDS_827 or AAA027L06_CDS_774

15. Acetyl-CoA:acetyl-CoA C-acetyltransferase, EC 2.3.1.16, 2.3.1.9
   Acetyl-CoA + Butyryl-CoA ⇌ CoA + 3-Oxohexanoyl-CoA  (cytosol)
   Genes: AAA027L06_CDS_826

16. (S)-Hydroxyhexanoyl-CoA:NAD+ oxidoreductase, EC 1.1.1.211, 1.1.1.35
   NAD + (S)-Hydroxyhexanoyl-CoA ⇌ NADH + H+ + 3-Oxohexanoyl-CoA  (cytosol)
   Genes: unknown gene and AAA027L06_CDS_827

17. (S)-3-Hydroxyhexadecanoyl-CoA hydro-lyase, EC 4.2.1.17, 4.2.1.74
   (S)-3-Hydroxyhexadecanoyl-CoA ⇌ H2O + (2E)-Hexadecenoyl-CoA  (cytosol)
   Genes: AAA027L06_CDS_771 or AAA027L06_CDS_1004 or AAA027L06_CDS_827 or AAA027L06_CDS_774

18. (S)-Hydroxyoctanoyl-CoA hydro-lyase, EC 4.2.1.17, 4.2.1.74
   (S)-Hydroxyoctanoyl-CoA ⇌ H2O + (2E)-Octenoyl-CoA  (cytosol)
   Genes: AAA027L06_CDS_771 or AAA027L06_CDS_1004 or AAA027L06_CDS_827 or AAA027L06_CDS_774

Genes: AAA027L06_CDS_771, AAA027L06_CDS_1004, AAA027L06_CDS_827, AAA027L06_CDS_774, AAA027L06_CDS_826